Starch and sucrose metabolism in Lacticaseibacillus rhamnosus
Subsystem of Lactobacillus rhamnosus strain Lrh44 (Tjmoutinho/Lactobacillus), a genome-scale metabolic model of Lacticaseibacillus rhamnosus. It holds 12 reactions and 22 genes.
The model file names no subsystems; reactions are grouped by the subsystem or pathway that their identifiers have in BiGG, VMH, KEGG or MetaCyc, so a group may be only a fragment of its pathway.

reaction | equation | compartment | EC | gene rule | PMID
rxn00695_c: ATP:alpha-D-glucose-1-phosphate adenylyltransferase | ATP + Glucose-1-phosphate <-> PPi + ADPglucose | cytosol | 2.7.7.27 | 47715_._173_._peg_._3001 and 47715_._173_._peg_._3002 | -
rxn01966_c: alpha,alpha-Trehalose:orthophosphate beta-D-glucosyltransferase | Phosphate + TRHL <-> D-Glucose + beta-D-Glucose 1-phosphate | cytosol | 2.4.1.64 | 47715_._173_._peg_._1922 or 47715_._173_._peg_._309 | -
rxn01132_c: Maltose:phosphate 1-beta-D-glucosyltransferase | Phosphate + Maltose <-> D-Glucose + beta-D-Glucose 1-phosphate | cytosol | 2.4.1.8 | 47715_._173_._peg_._1922 or 47715_._173_._peg_._309 | -
rxn00606_c: alpha,alpha-Trehalose-6-phosphate phosphoglucohydrolase | H2O + Trehalose 6-phosphate <-> D-Glucose + D-glucose-6-phosphate | cytosol | 3.2.1.122, 3.2.1.93 | 47715_._173_._peg_._1428 or 47715_._173_._peg_._2612 or 47715_._173_._peg_._500 | -
rxn05746_c: Maltodextrin glucosidase (maltotriose) | H2O + Amylotriose <-> D-Glucose + Maltose | cytosol | 2.4.1.8, 3.2.1.20 | 47715_._173_._peg_._157 or 47715_._173_._peg_._158 or 47715_._173_._peg_._3141 | -
rxn00007_c: alpha,alpha-Trehalose glucohydrolase | H2O + TRHL <-> 2 D-Glucose | cytosol | 3.2.1.28 | 47715_._173_._peg_._1933 or 47715_._173_._peg_._3363 | -
rxn00022_c: maltose glucohydrolase | H2O + Maltose -> 2 D-Glucose | cytosol | 3.2.1.20 | (47715_._173_._peg_._157 or 47715_._173_._peg_._158 or 47715_._173_._peg_._3141) or (47715_._173_._peg_._2614 or 47715_._173_._peg_._2615) or (47715_._173_._peg_._1676 or 47715_._173_._peg_._97) | -
rxn01967_c: beta-D-Glucose 1-phosphate 1,6-phosphomutase | beta-D-Glucose 1-phosphate <-> beta-D-Glucose 6-phosphate | cytosol | 5.4.2.6 | 47715_._173_._peg_._1921 or 47715_._173_._peg_._1921 | -
rxn00020_c: cellobiose glucohydrolase | H2O + CELB -> 2 beta-D-Glucose | cytosol | 3.2.1.21 | 47715_._173_._peg_._3483 | -
rxn01215_c: 3-phospho-D-glyceroyl-phosphate:alpha-D-glucose-1-phosphate 6-phosphotransferase | H+ + Glucose-1-phosphate + 1,3-Bisphospho-D-glycerate <-> 3-Phosphoglycerate + alpha-D-glucose-1,6-biphosphate | cytosol | 2.7.1.106 | 47715_._173_._peg_._468 | -
rxn00607_c: Maltose-6'-phosphate 6-phosphoglucohydrolase | H2O + maltose-6-phosphate -> D-Glucose + D-glucose-6-phosphate | cytosol | 3.2.1.122 | 47715_._173_._peg_._1112 or 47715_._173_._peg_._142 or 47715_._173_._peg_._3189 | -
rxn00222_c: cellobiose glucohydrolase | H2O + CELB -> 2 D-Glucose | cytosol | 3.2.1.21, 3.2.1.74 | 47715_._173_._peg_._3483 | -